Leifsonia_xyli_subsp._xyli_str._CTCB07_SEED_model (yw595/SEED): Threonine and Homoserine Biosynthesis
Organism: Leifsonia xyli subsp. xyli str. CTCB07
4 reactions and 5 genes.

reaction | equation | compartment | EC | gene rule | PMID
rxn00337: ATP:L-aspartate 4-phosphotransferase | ATP + L-Aspartate + H+ <-> ADP + 4-Phospho-L-aspartate | cytosol | 2.7.2.4 | peg.1388 | -
rxn01643: L-Aspartate-4-semialdehyde:NADP+ oxidoreductase (phosphorylating) | NADPH + 4-Phospho-L-aspartate -> NADP + Phosphate + L-Aspartate4-semialdehyde | cytosol | 1.2.1.11 | peg.1389 | -
rxn01301: L-Homoserine:NAD+ oxidoreductase | NAD + L-Homoserine <-> NADH + H+ + L-Aspartate4-semialdehyde | cytosol | 1.1.1.3 | peg.95 | -
rxn01069: O-Phospho-L-homoserine phospho-lyase (adding water) | H2O + O-Phospho-L-homoserine -> Phosphate + H+ + L-Threonine | cytosol | 4.2.99.2 | (peg.404) or (peg.96) | -

Genes: peg.1388, peg.1389, peg.95, peg.404, peg.96